# Biosynthesis of secondary metabolites - Ruminococcus albus (part 2 of 2)
KEGG pathway ral01110
Organism: Ruminococcus albus (Prokaryotes > Bacteria > Clostridia > Ruminococcus)
The steps and any description are KEGG's general ones. This genome's genes are matched to them by orthology.
Only part of this genome's gene assignments is listed here.

Further reactions:
Acetyl-CoA + Oxaloacetate <=> Citrate. Citrate + CoA <=> Acetyl-CoA + H2O + Oxaloacetate (R00351, EC 2.3.3.5). Catalysed by 2-methylcitrate synthase: Rumal_0561.
L-Arogenate <=> L-Phenylalanine. L-Arogenate <=> L-Phenylalanine + H2O + CO2 (R00691, EC 4.2.1.51). Catalysed by chorismate mutase / prephenate dehydratase: Rumal_2960.
L-Glutamate + L-Cysteine => gamma-L-Glutamyl-L-cysteine. ATP + L-Glutamate + L-Cysteine <=> ADP + Orthophosphate + gamma-L-Glutamyl-L-cysteine (R00894, EC 6.3.2.2). Catalysed by glutamate---cysteine ligase: Rumal_2430.
trans,trans-Farnesyl diphosphate <=> di-trans,poly-cis-Undecaprenyl diphosphate. trans,trans-Farnesyl diphosphate + 8 Isopentenyl diphosphate <=> di-trans,poly-cis-Undecaprenyl diphosphate + 8 Diphosphate (R06447, EC 2.5.1.31). Catalysed by undecaprenyl diphosphate synthase: Rumal_2127.
Acyl-carrier protein + Malonyl-CoA <=> Malonyl-[acyl-carrier protein]. Malonyl-CoA + Acyl-carrier protein <=> CoA + Malonyl-[acyl-carrier protein] (R01626, EC 2.3.1.39). Catalysed by [acyl-carrier-protein] S-malonyltransferase: Rumal_3137.
Acetyl-CoA <=> Malonyl-CoA. ATP + Acetyl-CoA + HCO3- <=> ADP + Orthophosphate + Malonyl-CoA (R00742, EC 6.4.1.2). Catalysed by acetyl-CoA carboxylase, biotin carboxylase subunit: Rumal_3148; acetyl-CoA carboxylase carboxyl transferase subunit alpha: Rumal_3150; acetyl-CoA carboxylase carboxyl transferase subunit beta: Rumal_3149; acetyl-CoA carboxylase biotin carboxyl carrier protein: Rumal_3145.
Acetate <=> Acetyl-CoA. ATP + Acetate + CoA <=> AMP + Diphosphate + Acetyl-CoA (R00235, EC 6.2.1.1). Catalysed by acetyl-CoA synthetase: Rumal_1280.
cis-beta-D-Glucosyl-2-hydroxycinnamate <=> cis-2-Hydroxycinnamate. cis-beta-D-Glucosyl-2-hydroxycinnamate + H2O <=> cis-2-Hydroxycinnamate + D-Glucose (R04998, EC 3.2.1.21). Catalysed by beta-glucosidase: Rumal_1801, Rumal_2816, Rumal_2906.
Malonyl-CoA <=> Dodecanoyl-[acyl-carrier protein]. Malonyl-CoA + Acetyl-CoA <=> Dodecanoyl-[acyl-carrier protein] (R11671). Catalysed by 3-oxoacyl-[acyl-carrier protein] reductase: Rumal_2581, Rumal_3143; [acyl-carrier-protein] S-malonyltransferase: Rumal_3137.
Oxaloacetate <=> Phosphoenolpyruvate. ATP + Oxaloacetate <=> ADP + Phosphoenolpyruvate + CO2 (R00341, EC 4.1.1.49). Catalysed by phosphoenolpyruvate carboxykinase (ATP): Rumal_1789.
Pyruvate <=> Phosphoenolpyruvate. ATP + Pyruvate <=> ADP + Phosphoenolpyruvate (R00200, EC 2.7.1.40). Catalysed by pyruvate kinase: Rumal_3948.
Pyruvate <=> Acetyl-CoA. 2 Reduced ferredoxin + Acetyl-CoA + CO2 + 2 H+ <=> 2 Oxidized ferredoxin + Pyruvate + CoA (R01196, EC 1.2.7.1). Catalysed by pyruvate-ferredoxin/flavodoxin oxidoreductase: Rumal_0032.
(S)-4-Hydroxymandelate <=> 4-Hydroxyphenylglyoxylate. (S)-4-Hydroxymandelate + Oxygen <=> 4-Hydroxyphenylglyoxylate + Hydrogen peroxide (R06633, EC 1.1.3.46). Catalysed by 4-hydroxymandelate oxidase: Rumal_2056.
L-Tyrosine <=> 3-(4-Hydroxyphenyl)pyruvate. L-Tyrosine + 2-Oxoglutarate <=> 3-(4-Hydroxyphenyl)pyruvate + L-Glutamate (R00734, EC 2.6.1.9). Catalysed by histidinol-phosphate aminotransferase: Rumal_0224.
Dimethylallyl diphosphate <=> tRNA containing 6-isopentenyladenosine. Dimethylallyl diphosphate + tRNA adenine <=> Diphosphate + tRNA containing 6-isopentenyladenosine (R01122, EC 2.5.1.75). Catalysed by tRNA dimethylallyltransferase: Rumal_1993.
Isochorismate <=> Salicylate. Isochorismate <=> Salicylate + Pyruvate (R06602, EC 4.2.99.21). Catalysed by isochorismate pyruvate lyase: Rumal_1714.
L-Valine <=> 3-Methyl-2-oxobutanoic acid. L-Valine + Pyruvate <=> 3-Methyl-2-oxobutanoic acid + L-Alanine (R01215, EC 2.6.1.66). Catalysed by alanine-synthesizing transaminase: Rumal_1017.
L-Glutamate <=> 2-Oxoglutarate. 2 L-Glutamate + NADP+ <=> L-Glutamine + 2-Oxoglutarate + NADPH + H+ (R00114, EC 1.4.1.13). Catalysed by glutamate synthase (NADPH) small chain: Rumal_1489, Rumal_2004, Rumal_2198.
L-Glutamate <=> L-Glutamyl 5-phosphate. ATP + L-Glutamate <=> ADP + L-Glutamyl 5-phosphate (R00239, EC 2.7.2.11). Catalysed by glutamate 5-kinase: Rumal_2954.
L-Glutamate <=> N-Acetyl-L-glutamate. Acetyl-CoA + L-Glutamate <=> CoA + N-Acetyl-L-glutamate (R00259, EC 2.3.1.1). Catalysed by glutamate N-acetyltransferase / amino-acid N-acetyltransferase: Rumal_2074; N-acetylglutamate synthase: Rumal_2082.
N-Acetyl-L-glutamate <=> N-Acetyl-L-glutamate 5-phosphate. ATP + N-Acetyl-L-glutamate <=> ADP + N-Acetyl-L-glutamate 5-phosphate (R02649, EC 2.7.2.8). Catalysed by acetylglutamate kinase: Rumal_2077.
3-Phospho-D-glycerate <=> 3-Phospho-D-glyceroyl phosphate. ATP + 3-Phospho-D-glycerate <=> ADP + 3-Phospho-D-glyceroyl phosphate (R01512, EC 2.7.2.3). Catalysed by phosphoglycerate kinase: Rumal_1028.
3-Phospho-D-glycerate <=> 3-Phosphonooxypyruvate. 3-Phospho-D-glycerate + NAD+ <=> 3-Phosphonooxypyruvate + NADH + H+ (R01513, EC 1.1.1.95). Catalysed by D-3-phosphoglycerate dehydrogenase / 2-oxoglutarate reductase: Rumal_1020.
L-Serine <=> Pyruvate. L-Serine <=> Pyruvate + Ammonia (R00220, EC 4.3.1.19). Catalysed by threonine dehydratase: Rumal_3033.
L-Serine <=> O-Phospho-L-serine. O-Phospho-L-serine + H2O <=> L-Serine + Orthophosphate (R00582, EC 3.1.3.3). Catalysed by phosphoserine / homoserine phosphotransferase: Rumal_1784.
O-Phospho-L-serine <=> 3-Phosphonooxypyruvate. O-Phospho-L-serine + 2-Oxoglutarate <=> 3-Phosphonooxypyruvate + L-Glutamate (R04173, EC 2.6.1.52). Catalysed by phosphoserine aminotransferase: Rumal_1018.
L-Cystathionine <=> L-Homocysteine. L-Cystathionine + H2O <=> L-Homocysteine + Ammonia + Pyruvate (R01286, EC 4.4.1.13). Catalysed by cysteine-S-conjugate beta-lyase: Rumal_2441.
L-Homocysteine <=> L-Methionine. 5-Methyltetrahydrofolate + L-Homocysteine <=> Tetrahydrofolate + L-Methionine (R00946, EC 2.1.1.13). Catalysed by 5-methyltetrahydrofolate--homocysteine methyltransferase: Rumal_3726.
2-(2'-Methylthio)ethylmalic acid <=> 3-(2'-Methylthio)ethylmalic acid (R08620, EC 4.2.1.170). Catalysed by 3-isopropylmalate/(R)-2-methylmalate dehydratase large subunit: Rumal_3709.
2-Oxo-5-methylthiopentanoic acid <=> Homomethionine. 2-Oxo-5-methylthiopentanoic acid + L-Amino acid <=> Homomethionine + 2-Oxo acid (R08622, EC 2.6.1.-). Catalysed by branched-chain amino acid aminotransferase: Rumal_2344.
L-Homocysteine <=> L-Methionine. 5-Methyltetrahydropteroyltri-L-glutamate + L-Homocysteine <=> Tetrahydropteroyltri-L-glutamate + L-Methionine (R04405, EC 2.1.1.14). Catalysed by 5-methyltetrahydropteroyltriglutamate--homocysteine methyltransferase: Rumal_2444.
2-Phospho-D-glycerate <=> Phosphoenolpyruvate. 2-Phospho-D-glycerate <=> Phosphoenolpyruvate + H2O (R00658, EC 4.2.1.11). Catalysed by enolase 1/2/3: Rumal_2834.
2-Phospho-D-glycerate <=> 3-Phospho-D-glycerate (R01518, EC 5.4.2.11, 5.4.2.12). Catalysed by 2,3-bisphosphoglycerate-dependent phosphoglycerate mutase: Rumal_0088; 2,3-bisphosphoglycerate-independent phosphoglycerate mutase: Rumal_0087.
Ammonia <=> L-Glutamine. L-Glutamine + H2O <=> L-Glutamate + Ammonia (R00256, EC 6.3.5.5). Catalysed by carbamoyl-phosphate synthase large subunit: Rumal_1064, Rumal_2380; carbamoyl-phosphate synthase small subunit: Rumal_2381.
L-Proline <=> (S)-1-Pyrroline-5-carboxylate. L-Proline + NAD+ <=> (S)-1-Pyrroline-5-carboxylate + NADH + H+ (R01248, EC 1.5.1.2). Catalysed by pyrroline-5-carboxylate reductase: Rumal_2490.
L-Proline <=> (S)-1-Pyrroline-5-carboxylate. L-Proline + NADP+ <=> (S)-1-Pyrroline-5-carboxylate + NADPH + H+ (R01251, EC 1.5.1.2). Catalysed by pyrroline-5-carboxylate reductase: Rumal_2490.
ATP + Glycerol <=> ADP + sn-Glycerol 3-phosphate (R00847, EC 2.7.1.30). Catalysed by glycerol kinase: Rumal_2329.
Links Triacylglycerol and 1,2-Diacyl-sn-glycerol. Triacylglycerol + H2O <=> 1,2-Diacyl-sn-glycerol + Fatty acid (R02250, EC 3.1.1.3). Catalysed by triacylglycerol lipase: Rumal_1825.
CDP-diacylglycerol <=> Phosphatidylserine. CDP-diacylglycerol + L-Serine <=> CMP + Phosphatidylserine (R01800, EC 2.7.8.8). Catalysed by CDP-diacylglycerol---serine O-phosphatidyltransferase: Rumal_0338.
Phosphatidylserine <=> Phosphatidylethanolamine. Phosphatidylserine <=> Phosphatidylethanolamine + CO2 (R02055, EC 4.1.1.65). Catalysed by phosphatidylserine decarboxylase: Rumal_0336.
Phosphatidate <=> CDP-diacylglycerol. CTP + Phosphatidate <=> Diphosphate + CDP-diacylglycerol (R01799, EC 2.7.7.41). Catalysed by phosphatidate cytidylyltransferase: Rumal_2126.
Phosphatidate <=> 1-Acyl-sn-glycerol 3-phosphate. Phosphatidate + CoA <=> 1-Acyl-sn-glycerol 3-phosphate + Acyl-CoA (R02241, EC 2.3.1.51). Catalysed by 1-acyl-sn-glycerol-3-phosphate acyltransferase: Rumal_1158.
Phosphatidylethanolamine <=> Phosphatidyl-N-methylethanolamine. S-Adenosyl-L-methionine + Phosphatidylethanolamine <=> S-Adenosyl-L-homocysteine + Phosphatidyl-N-methylethanolamine (R02056, EC 2.1.1.17). Catalysed by phosphatidylethanolamine/phosphatidyl-N-methylethanolamine N-methyltransferase: Rumal_1069.
Phosphatidyl-N-methylethanolamine <=> Phosphatidyl-N-dimethylethanolamine. S-Adenosyl-L-methionine + Phosphatidyl-N-methylethanolamine <=> S-Adenosyl-L-homocysteine + Phosphatidyl-N-dimethylethanolamine (R03424, EC 2.1.1.71). Catalysed by phosphatidylethanolamine/phosphatidyl-N-methylethanolamine N-methyltransferase: Rumal_1069.
Phosphatidyl-N-dimethylethanolamine <=> Phosphatidylcholine. S-Adenosyl-L-methionine + Phosphatidyl-N-dimethylethanolamine <=> S-Adenosyl-L-homocysteine + Phosphatidylcholine (R01320, EC 2.1.1.71). Catalysed by phosphatidylethanolamine/phosphatidyl-N-methylethanolamine N-methyltransferase: Rumal_1069.
L-Glutamate 5-semialdehyde <=> L-Glutamyl 5-phosphate. L-Glutamate 5-semialdehyde + Orthophosphate + NADP+ <=> L-Glutamyl 5-phosphate + NADPH + H+ (R03313, EC 1.2.1.41). Catalysed by glutamate-5-semialdehyde dehydrogenase: Rumal_2950.
N-Acetyl-L-glutamate 5-semialdehyde <=> N-Acetyl-L-glutamate 5-phosphate. N-Acetyl-L-glutamate 5-semialdehyde + Orthophosphate + NADP+ <=> N-Acetyl-L-glutamate 5-phosphate + NADPH + H+ (R03443, EC 1.2.1.38). Catalysed by N-acetyl-gamma-glutamyl-phosphate reductase: Rumal_2072.
S-Adenosylmethioninamine + Putrescine <=> Spermidine. S-Adenosylmethioninamine + Putrescine <=> 5'-Methylthioadenosine + Spermidine (R01920, EC 2.5.1.16). Catalysed by spermidine synthase: Rumal_1226.
sn-Glycerol 3-phosphate <=> Glycerone phosphate. sn-Glycerol 3-phosphate + NAD+ <=> Glycerone phosphate + NADH + H+ (R00842, EC 1.1.1.94). Catalysed by glycerol-3-phosphate dehydrogenase (NAD(P)+): Rumal_2131.
sn-Glycerol 3-phosphate <=> Glycerone phosphate. sn-Glycerol 3-phosphate + NADP+ <=> Glycerone phosphate + NADPH + H+ (R00844, EC 1.1.1.94). Catalysed by glycerol-3-phosphate dehydrogenase (NAD(P)+): Rumal_2131.
sn-Glycerol 3-phosphate <=> Glycerone phosphate. sn-Glycerol 3-phosphate + FAD <=> Glycerone phosphate + FADH2 (R00848, EC 1.1.5.3). Catalysed by glycerol-3-phosphate dehydrogenase: Rumal_3760.
sn-Glycerol 3-phosphate <=> 1-Acyl-sn-glycerol 3-phosphate. Acyl phosphate + sn-Glycerol 3-phosphate <=> 1-Acyl-sn-glycerol 3-phosphate + Orthophosphate (R12241, EC 2.3.1.275). Catalysed by acyl phosphate:glycerol-3-phosphate acyltransferase: Rumal_2133.
D-Ribulose 5-phosphate <=> D-Xylulose 5-phosphate (R01529, EC 5.1.3.1). Catalysed by ribulose-phosphate 3-epimerase: Rumal_2948.
D-Fructose 6-phosphate <=> D-Fructose 1,6-bisphosphate. ATP + D-Fructose 6-phosphate <=> ADP + D-Fructose 1,6-bisphosphate (R00756, EC 2.7.1.11). Catalysed by 6-phosphofructokinase 1: Rumal_2486; ATP-dependent phosphofructokinase / diphosphate-dependent phosphofructokinase: Rumal_0431, Rumal_1631.
D-Fructose 1,6-bisphosphate <=> Glycerone phosphate + D-Glyceraldehyde 3-phosphate (R01068, EC 4.1.2.13). Catalysed by fructose-bisphosphate aldolase, class II: Rumal_2608.
D-Glyceraldehyde 3-phosphate <=> Glycerone phosphate (R01015, EC 5.3.1.1). Catalysed by triosephosphate isomerase (TIM): Rumal_0090.
D-Glyceraldehyde 3-phosphate <=> 3-Phospho-D-glyceroyl phosphate. D-Glyceraldehyde 3-phosphate + Orthophosphate + NAD+ <=> 3-Phospho-D-glyceroyl phosphate + NADH + H+ (R01061, EC 1.2.1.12). Catalysed by glyceraldehyde 3-phosphate dehydrogenase (phosphorylating): Rumal_0627.
D-Glyceraldehyde 3-phosphate + D-Fructose 6-phosphate <=> D-Erythrose 4-phosphate + D-Xylulose 5-phosphate. D-Fructose 6-phosphate + D-Glyceraldehyde 3-phosphate <=> D-Erythrose 4-phosphate + D-Xylulose 5-phosphate (R01067, EC 2.2.1.1). Catalysed by transketolase: Rumal_1982, Rumal_1983.
D-Glyceraldehyde 3-phosphate + Sedoheptulose 7-phosphate <=> D-Xylulose 5-phosphate + D-Ribose 5-phosphate. Sedoheptulose 7-phosphate + D-Glyceraldehyde 3-phosphate <=> D-Ribose 5-phosphate + D-Xylulose 5-phosphate (R01641, EC 2.2.1.1). Catalysed by transketolase: Rumal_1982, Rumal_1983.
D-Ribose 5-phosphate <=> 5-Phospho-alpha-D-ribose 1-diphosphate. ATP + D-Ribose 5-phosphate <=> AMP + 5-Phospho-alpha-D-ribose 1-diphosphate (R01049, EC 2.7.6.1). Catalysed by ribose-phosphate pyrophosphokinase: Rumal_1783, Rumal_2632.
D-Ribose 5-phosphate <=> D-Ribulose 5-phosphate (R01056, EC 5.3.1.6). Catalysed by ribose 5-phosphate isomerase B: Rumal_2220.
D-Glyceraldehyde 3-phosphate + Sedoheptulose 7-phosphate <=> D-Erythrose 4-phosphate + D-Fructose 6-phosphate. Sedoheptulose 7-phosphate + D-Glyceraldehyde 3-phosphate <=> D-Erythrose 4-phosphate + D-Fructose 6-phosphate (R08575, EC 2.2.1.2). Catalysed by transaldolase: Rumal_1602.
D-Fructose 6-phosphate <=> D-Fructose 1,6-bisphosphate. D-Fructose 1,6-bisphosphate + H2O <=> D-Fructose 6-phosphate + Orthophosphate (R00762, EC 3.1.3.11). Catalysed by fructose-1,6-bisphosphatase III: Rumal_1794.
D-Fructose 6-phosphate <=> D-Fructose 1,6-bisphosphate. Diphosphate + D-Fructose 6-phosphate <=> Orthophosphate + D-Fructose 1,6-bisphosphate (R00764, EC 2.7.1.90). Catalysed by ATP-dependent phosphofructokinase / diphosphate-dependent phosphofructokinase: Rumal_0431, Rumal_1631.
Indole <=> L-Tryptophan. L-Serine + Indole <=> L-Tryptophan + H2O (R00674, EC 4.2.1.20). Catalysed by tryptophan synthase alpha chain: Rumal_1712; tryptophan synthase beta chain: Rumal_1713; tryptophan synthase beta chain: Rumal_3958.
S-Adenosyl-L-methionine <=> S-Adenosylmethioninamine. S-Adenosyl-L-methionine + H+ <=> S-Adenosylmethioninamine + CO2 (R00178, EC 4.1.1.50). Catalysed by S-adenosylmethionine decarboxylase: Rumal_1220.
meso-2,6-Diaminoheptanedioate <=> L-2-Amino-6-oxoheptanedioate. meso-2,6-Diaminoheptanedioate + NADP+ + H2O <=> L-2-Amino-6-oxoheptanedioate + Ammonia + NADPH + H+ (R02755, EC 1.4.1.16). Catalysed by diaminopimelate dehydrogenase: Rumal_1291.
L-Arginine <=> Agmatine. L-Arginine <=> Agmatine + CO2 (R00566, EC 4.1.1.19). Catalysed by arginine decarboxylase: Rumal_1221.
Agmatine <=> Putrescine. Agmatine + H2O <=> Putrescine + Urea (R01157, EC 3.5.3.11). Catalysed by agmatinase: Rumal_1229.
Agmatine <=> N1-[(S)-3-amino-3-carboxypropyl]agmatine. N1-[(S)-3-amino-3-carboxypropyl]agmatine + NADP+ + H2O <=> Agmatine + L-Aspartate 4-semialdehyde + NADPH + H+ (R13291, EC 1.5.1.55). Catalysed by carboxyaminopropylagmatine dehydrogenase: Rumal_1234.
N1-[(S)-3-amino-3-carboxypropyl]agmatine <=> N1-(3-Aminopropyl)agmatine. N1-[(S)-3-amino-3-carboxypropyl]agmatine <=> N1-(3-Aminopropyl)agmatine + CO2 (R13284, EC 4.1.1.127). Catalysed by carboxyaminopropylagmatine decarboxylase: Rumal_2882.
Prephenate <=> 3-(4-Hydroxyphenyl)pyruvate. Prephenate + NAD+ <=> 3-(4-Hydroxyphenyl)pyruvate + CO2 + NADH + H+ (R01728, EC 1.3.1.12). Catalysed by prephenate dehydrogenase: Rumal_1172.
Isocitrate <=> Oxalosuccinate. Isocitrate + NADP+ <=> Oxalosuccinate + NADPH + H+ (R01899, EC 1.1.1.42). Catalysed by isocitrate dehydrogenase: Rumal_3116.
Oxalosuccinate <=> 2-Oxoglutarate. Oxalosuccinate <=> 2-Oxoglutarate + CO2 (R00268, EC 1.1.1.42). Catalysed by isocitrate dehydrogenase: Rumal_3116.
(S)-Malate <=> Fumarate. (S)-Malate <=> Fumarate + H2O (R01082, EC 4.2.1.2). Catalysed by fumarate hydratase subunit alpha: Rumal_0350; fumarate hydratase subunit beta: Rumal_3058.
D-Glucose 1-phosphate <=> alpha-D-Glucose 6-phosphate (R00959, EC 5.4.2.2). Catalysed by phosphoglucomutase: Rumal_2924.
alpha-D-Glucose 6-phosphate <=> beta-D-Glucose 6-phosphate (R02739, EC 5.3.1.9). Catalysed by glucose-6-phosphate isomerase: Rumal_2138.
alpha-D-Glucose 6-phosphate <=> beta-D-Fructose 6-phosphate (R02740, EC 5.3.1.9). Catalysed by glucose-6-phosphate isomerase: Rumal_2138.
alpha-D-Glucose 6-phosphate <=> D-Fructose 6-phosphate (R13199, EC 5.3.1.9). Catalysed by glucose-6-phosphate isomerase: Rumal_2138.
D-Glucose 1-phosphate <=> D-Glucose 6-phosphate (R08639, EC 5.4.2.2). Catalysed by phosphoglucomutase: Rumal_2924.
D-Glucose 6-phosphate <=> D-Glucose. ATP + D-Glucose <=> ADP + D-Glucose 6-phosphate (R00299, EC 2.7.1.2). Catalysed by glucokinase: Rumal_2867.
D-Glucose 6-phosphate <=> D-Fructose 6-phosphate (R00771, EC 5.3.1.9). Catalysed by glucose-6-phosphate isomerase: Rumal_2138.
Starch <=> D-Glucose 1-phosphate. Starch + Orthophosphate <=> Amylose + D-Glucose 1-phosphate (R02111, EC 2.4.1.1). Catalysed by glycogen phosphorylase: Rumal_0466, Rumal_2782; 4-alpha-glucanotransferase: Rumal_0289; pullulanase: Rumal_0334.
Starch <=> Maltose + Dextrin. Starch <=> Dextrin + Maltose (R02112, EC 3.2.1.133). Catalysed by cyclomaltodextrinase / maltogenic alpha-amylase / neopullulanase: Rumal_2105.
Maltodextrin <=> Maltose. Maltodextrin + H2O <=> Maltose (R11262, EC 3.2.1.133). Catalysed by cyclomaltodextrinase / maltogenic alpha-amylase / neopullulanase: Rumal_2105.
L-Homoserine <=> O-Succinyl-L-homoserine. Succinyl-CoA + L-Homoserine <=> CoA + O-Succinyl-L-homoserine (R01777, EC 2.3.1.46). Catalysed by homoserine O-succinyltransferase/O-acetyltransferase: Rumal_2043, Rumal_2433.
L-Threonine <=> 2-Oxobutanoate. L-Threonine <=> 2-Oxobutanoate + Ammonia (R00996, EC 4.3.1.19). Catalysed by threonine dehydratase: Rumal_3033.
Aminofructose 6-phosphate <=> Iminoerythrose 4-phosphate. Aminofructose 6-phosphate + D-Ribose 5-phosphate <=> Iminoerythrose 4-phosphate + Sedoheptulose 7-phosphate (R06590, EC 2.2.1.1). Catalysed by transketolase: Rumal_1982, Rumal_1983.
AMP <=> ADP. ATP + AMP <=> 2 ADP (R00127, EC 2.7.4.3). Catalysed by adenylate kinase: Rumal_0057.
IMP <=> 1-(5'-Phosphoribosyl)-5-formamido-4-imidazolecarboxamide. IMP + H2O <=> 1-(5'-Phosphoribosyl)-5-formamido-4-imidazolecarboxamide (R01127, EC 3.5.4.10). Catalysed by phosphoribosylaminoimidazolecarboxamide formyltransferase / IMP cyclohydrolase: Rumal_0271; IMP cyclohydrolase: Rumal_0277.
IMP <=> Xanthosine 5'-phosphate. IMP + NAD+ + H2O <=> Xanthosine 5'-phosphate + NADH + H+ (R01130, EC 1.1.1.205). Catalysed by IMP dehydrogenase: Rumal_3203.
Xanthosine 5'-phosphate <=> Xanthine. Xanthosine 5'-phosphate + Diphosphate <=> Xanthine + 5-Phospho-alpha-D-ribose 1-diphosphate (R02142, EC 2.4.2.8). Catalysed by hypoxanthine phosphoribosyltransferase: Rumal_1165.
Xanthosine <=> Xanthine. Xanthosine + Orthophosphate <=> Xanthine + alpha-D-Ribose 1-phosphate (R02297, EC 2.4.2.1). Catalysed by purine-nucleoside phosphorylase: Rumal_2765.
L-Asparagine <=> L-Aspartate. ATP + L-Aspartate + Ammonia <=> AMP + Diphosphate + L-Asparagine (R00483, EC 6.3.1.1). Catalysed by aspartate--ammonia ligase: Rumal_2643.
L-Asparagine <=> L-Aspartate. ATP + L-Aspartate + L-Glutamine + H2O <=> AMP + Diphosphate + L-Asparagine + L-Glutamate (R00578, EC 6.3.5.4). Catalysed by asparagine synthase (glutamine-hydrolysing): Rumal_0995, Rumal_1520, Rumal_1869.
Ethanol <=> Acetaldehyde. Ethanol + NAD+ <=> Acetaldehyde + NADH + H+ (R00754, EC 1.1.1.1). Catalysed by acetaldehyde dehydrogenase / alcohol dehydrogenase: Rumal_3178, Rumal_3401.
5-Phosphoribosylamine <=> 5-Phospho-alpha-D-ribose 1-diphosphate. 5-Phosphoribosylamine + Diphosphate + L-Glutamate <=> L-Glutamine + 5-Phospho-alpha-D-ribose 1-diphosphate + H2O (R01072, EC 2.4.2.14). Catalysed by amidophosphoribosyltransferase: Rumal_0259, Rumal_3942.
L-Leucine <=> 4-Methyl-2-oxopentanoate. L-Leucine + 2-Oxoglutarate <=> 4-Methyl-2-oxopentanoate + L-Glutamate (R01090, EC 2.6.1.42). Catalysed by branched-chain amino acid aminotransferase: Rumal_2344.
alpha-D-Glucose <=> beta-D-Glucose (R01602, EC 5.1.3.3). Catalysed by aldose 1-epimerase: Rumal_0185.
beta-D-Glucose <=> beta-D-Glucose 6-phosphate. ATP + beta-D-Glucose <=> ADP + beta-D-Glucose 6-phosphate (R01600, EC 2.7.1.2). Catalysed by glucokinase: Rumal_2867.
Apo-[acyl-carrier protein] <=> Acyl-carrier protein. CoA + Apo-[acyl-carrier protein] <=> Adenosine 3',5'-bisphosphate + Acyl-carrier protein (R01625, EC 2.7.8.7). Catalysed by holo-[acyl-carrier protein] synthase: Rumal_2807.
alpha-D-Glucose <=> alpha-D-Glucose 6-phosphate. ATP + alpha-D-Glucose <=> ADP + alpha-D-Glucose 6-phosphate (R01786, EC 2.7.1.2). Catalysed by glucokinase: Rumal_2867.
N-Acetylornithine <=> N-Acetyl-L-glutamate 5-semialdehyde. N-Acetylornithine + 2-Oxoglutarate <=> N-Acetyl-L-glutamate 5-semialdehyde + L-Glutamate (R02283, EC 2.6.1.11). Catalysed by acetylornithine/N-succinyldiaminopimelate aminotransferase: Rumal_2081.
Prunasin <=> Mandelonitrile. Prunasin + H2O <=> Mandelonitrile + D-Glucose (R02558, EC 3.2.1.21). Catalysed by beta-glucosidase: Rumal_1801, Rumal_2816, Rumal_2906.
Prunasin <=> Amygdalin. Prunasin + D-Glucose <=> Amygdalin + H2O (R02985, EC 3.2.1.21). Catalysed by beta-glucosidase: Rumal_1801, Rumal_2816, Rumal_2906.
5-Phosphoribosylamine <=> 5'-Phosphoribosylglycinamide. ATP + 5-Phosphoribosylamine + Glycine <=> ADP + Orthophosphate + 5'-Phosphoribosylglycinamide (R04144, EC 6.3.4.13). Catalysed by phosphoribosylamine---glycine ligase: Rumal_0267.
5'-Phosphoribosylglycinamide <=> 5'-Phosphoribosyl-N-formylglycinamide. 10-Formyltetrahydrofolate + 5'-Phosphoribosylglycinamide <=> Tetrahydrofolate + 5'-Phosphoribosyl-N-formylglycinamide (R04325, EC 2.1.2.2). Catalysed by phosphoribosylglycinamide formyltransferase 1: Rumal_0265.
5'-Phosphoribosyl-N-formylglycinamide <=> 2-(Formamido)-N1-(5'-phosphoribosyl)acetamidine. ATP + 5'-Phosphoribosyl-N-formylglycinamide + L-Glutamine + H2O <=> ADP + Orthophosphate + 2-(Formamido)-N1-(5'-phosphoribosyl)acetamidine + L-Glutamate (R04463, EC 6.3.5.3). Catalysed by phosphoribosylformylglycinamidine synthase: Rumal_1739.
2-(Formamido)-N1-(5'-phosphoribosyl)acetamidine <=> Aminoimidazole ribotide. ATP + 2-(Formamido)-N1-(5'-phosphoribosyl)acetamidine <=> ADP + Orthophosphate + Aminoimidazole ribotide (R04208, EC 6.3.3.1). Catalysed by phosphoribosylformylglycinamidine cyclo-ligase: Rumal_0260.
5-Carboxyamino-1-(5-phospho-D-ribosyl)imidazole <=> 1-(5-Phospho-D-ribosyl)-5-amino-4-imidazolecarboxylate (R07405, EC 5.4.99.18). Catalysed by 5-(carboxyamino)imidazole ribonucleotide mutase: Rumal_0256.
1-(5-Phospho-D-ribosyl)-5-amino-4-imidazolecarboxylate <=> 1-(5'-Phosphoribosyl)-5-amino-4-(N-succinocarboxamide)-imidazole. ATP + 1-(5-Phospho-D-ribosyl)-5-amino-4-imidazolecarboxylate + L-Aspartate <=> ADP + Orthophosphate + 1-(5'-Phosphoribosyl)-5-amino-4-(N-succinocarboxamide)-imidazole (R04591, EC 6.3.2.6). Catalysed by phosphoribosylaminoimidazole-succinocarboxamide synthase: Rumal_0258.
1-(5'-Phosphoribosyl)-5-amino-4-(N-succinocarboxamide)-imidazole <=> 1-(5'-Phosphoribosyl)-5-amino-4-imidazolecarboxamide. 1-(5'-Phosphoribosyl)-5-amino-4-(N-succinocarboxamide)-imidazole <=> Fumarate + 1-(5'-Phosphoribosyl)-5-amino-4-imidazolecarboxamide (R04559, EC 4.3.2.2). Catalysed by adenylosuccinate lyase: Rumal_2935.
1-(5'-Phosphoribosyl)-5-amino-4-imidazolecarboxamide <=> 1-(5'-Phosphoribosyl)-5-formamido-4-imidazolecarboxamide. 10-Formyltetrahydrofolate + 1-(5'-Phosphoribosyl)-5-amino-4-imidazolecarboxamide <=> Tetrahydrofolate + 1-(5'-Phosphoribosyl)-5-formamido-4-imidazolecarboxamide (R04560, EC 2.1.2.3). Catalysed by phosphoribosylaminoimidazolecarboxamide formyltransferase / IMP cyclohydrolase: Rumal_0271.
D-Fructose <=> D-Fructose 6-phosphate. ATP + D-Fructose <=> ADP + D-Fructose 6-phosphate (R00760, EC 2.7.1.4). Catalysed by fructokinase: Rumal_0657.

Other genes on the map:
Rumal_0315: pyruvate, phosphate dikinase [K01006; EC 2.7.9.1]
Rumal_3083: fatty acid/phospholipid synthesis protein PlsX [K03621; EC 2.3.1.274]

Modules complete in this genome:
Valine/isoleucine biosynthesis, pyruvate => valine / 2-oxobutanoate => isoleucine (M00019)
Cysteine biosynthesis, serine => cysteine (M00021)
Tryptophan biosynthesis, chorismate => tryptophan (M00023)
Histidine biosynthesis, PRPP => histidine (M00026)
Threonine biosynthesis, aspartate => homoserine => threonine (M00018)
Leucine biosynthesis, 2-oxoisovalerate => 2-oxoisocaproate (M00432)
dTDP-L-Rha biosynthesis, Glc-1P => dTDP-L-Rha (M00793)
